Energy Production and Conversion in an organism or community that the file does not name
Subsystem of SRR9275564.asm1 (Gibbons-Lab/2021_microbiome_course_data), a genome-scale metabolic model of an organism or community that the file does not name. It holds 4 reactions and 3 genes.
The model file names no subsystems; reactions are grouped by the subsystem or pathway that their identifiers have in BiGG, VMH, KEGG or MetaCyc, so a group may be only a fragment of its pathway.

1. Isocitrate:NADP+ oxidoreductase (decarboxylating)
   Isocitrate + NADP+ ⇌ H+ + NADPH + Oxalosuccinate  (cytosol)
   Genes: k141_197_74

2. Oxalosuccinate carboxy-lyase (2-oxoglutarate-forming)
   H+ + Oxalosuccinate → 2-Oxoglutarate + CO2  (cytosol)
   Genes: k141_197_74

3. Phosphofructokinase (s7p)
   ATP + Sedoheptulose 7-phosphate → ADP + Sedoheptulose 1,7-bisphosphate + H+  (cytosol)
   Genes: k141_197_79

4. Succinate dehydrogenase dehydrogenase (menaquinone 8 as acceptor)
   FAD + 2 H+ + Menaquinone 7 + Succinate → FADH2 + Fumarate + Menaquinol 7  (cytosol)
   Genes: k141_362_46

Genes: k141_197_74, k141_197_79, k141_362_46